One subsystem of model_bp3 (SystemsBioinformatics/pub-data), a genome-scale metabolic model of an organism or community that the file does not name: 54 reactions and 72 genes.

1. R04543 ((3R)-3-Hydroxypalmitoyl-[acyl-carrierprotein]+NADP+<=>3-Oxohexadecanoyl-[acp]+NADPH+H+)
   NADP+ + (3R)-3-Hydroxypalmitoyl-[acyl-carrier protein] <-> NADPH + H+ + 3-Oxohexadecanoyl-[acp]  (C 00002)
   Genes: BP3244 or BP1222 or BP0813 or BP0466 or BP0219 or BP0859 or BP2726 or BP2441 or BP2554 or BP2841 or BP2094 or BP1785 or BP3542 or BP3010 or BP1163 or BP1668

2. R07762 (Hexadecanoyl-[acp]+Malonyl-[acyl-carrierprotein]<=>3-Oxostearoyl-[acp]+Acyl-carrierprotein+CO2)
   Malonyl-[acyl-carrier protein] + Hexadecanoyl-[acp] <-> 3-Oxostearoyl-[acp] + Acyl-carrier protein + CO2  (C 00001)
   Genes: BP0800 or BP2439

3. R07763 (3-Oxostearoyl-[acp]+NADPH+H+<=>(R)-3-Hydroxyoctadecanoyl-[acp]+NADP+)
   3-Oxostearoyl-[acp] + NADPH + H+ <-> (R)-3-Hydroxyoctadecanoyl-[acp] + NADP+  (C 00001)
   Genes: BP1785 or BP0813 or BP2726 or BP3010 or BP3244 or BP1668 or BP2094 or BP1163 or BP0466 or BP0219 or BP2441 or BP2554 or BP0859 or BP3542 or BP1222 or BP2841

4. R04963 (Decanoyl-[acp]+Malonyl-[acyl-carrierprotein]<=>3-Oxododecanoyl-[acp]+CO2+Acyl-carrierprotein)
   Malonyl-[acyl-carrier protein] + Decanoyl-[acp] <-> Acyl-carrier protein + 3-Oxododecanoyl-[acp] + CO2  (C 00001)
   Genes: BP2439 or BP0800

5. R04726 (Dodecanoyl-[acyl-carrierprotein]+Malonyl-[acyl-carrierprotein]<=>3-Oxotetradecanoyl-[acp]+CO2+Acyl-carrierprotein)
   Malonyl-[acyl-carrier protein] + Dodecanoyl-[acyl-carrier protein] <-> Acyl-carrier protein + 3-Oxotetradecanoyl-[acp] + CO2  (C 00001)
   Genes: BP0800 or BP2439

6. R04968 (Tetradecanoyl-[acp]+Malonyl-[acyl-carrierprotein]<=>3-Oxohexadecanoyl-[acp]+CO2+Acyl-carrierprotein)
   Malonyl-[acyl-carrier protein] + Tetradecanoyl-[acp] <-> Acyl-carrier protein + 3-Oxohexadecanoyl-[acp] + CO2  (C 00001)
   Genes: BP0800 or BP2439

7. R04957 (Hexanoyl-[acp]+Malonyl-[acyl-carrierprotein]<=>3-Oxooctanoyl-[acp]+CO2+Acyl-carrierprotein)
   Hexanoyl-[acp] + Malonyl-[acyl-carrier protein] <-> 3-Oxooctanoyl-[acp] + Acyl-carrier protein + CO2  (C 00001)
   Genes: BP2439 or BP0800

8. R04960 (Octanoyl-[acp]+Malonyl-[acyl-carrierprotein]<=>3-Oxodecanoyl-[acp]+CO2+Acyl-carrierprotein)
   Octanoyl-[acp] + Malonyl-[acyl-carrier protein] <-> 3-Oxodecanoyl-[acp] + Acyl-carrier protein + CO2  (C 00001)
   Genes: BP0800 or BP2439

9. R04534 ((3R)-3-Hydroxydecanoyl-[acyl-carrierprotein]+NADP+<=>3-Oxodecanoyl-[acp]+NADPH)
   NADP+ + (3R)-3-Hydroxydecanoyl-[acyl-carrier protein] <-> 3-Oxodecanoyl-[acp] + NADPH  (C 00001)
   Genes: BP2841 or BP3542 or BP0813 or BP2094 or BP1785 or BP1668 or BP1163 or BP3010 or BP2726 or BP2441 or BP0466 or BP1222 or BP0859 or BP2554 or BP0219 or BP3244

10. R04566 ((3R)-3-Hydroxytetradecanoyl-[acyl-carrierprotein]+NADP+<=>3-Oxotetradecanoyl-[acp]+NADPH+H+)
   NADP+ + (3R)-3-Hydroxytetradecanoyl-[acyl-carrier protein] <-> NADPH + 3-Oxotetradecanoyl-[acp] + H+  (C 00001)
   Genes: BP2554 or BP3010 or BP2841 or BP0859 or BP3244 or BP0219 or BP3542 or BP2726 or BP1222 or BP1785 or BP0813 or BP1668 or BP2441 or BP1163 or BP0466 or BP2094

11. R04964 ((R)-3-Hydroxydodecanoyl-[acp]+NADP+<=>3-Oxododecanoyl-[acp]+NADPH+H+)
   NADP+ + (R)-3-Hydroxydodecanoyl-[acp] <-> 3-Oxododecanoyl-[acp] + NADPH + H+  (C 00001)
   Genes: BP3244 or BP3010 or BP2726 or BP1163 or BP2554 or BP0466 or BP1668 or BP1785 or BP0859 or BP2841 or BP3542 or BP2441 or BP0813 or BP2094 or BP0219 or BP1222

12. R07765 ((2E)-Octadecenoyl-[acp]+NADH+H+<=>Octadecanoyl-[acyl-carrierprotein]+NAD+)
   NADH + (2E)-Octadecenoyl-[acp] + H+ <-> NAD+ + Octadecanoyl-[acyl-carrier protein]  (C 00002)
   Genes: BP1002

13. R10707 (Acetyl-CoA+Malonyl-[acyl-carrierprotein]<=>Acetoacetyl-[acp]+CoA+CO2)
   Acetyl-CoA + Malonyl-[acyl-carrier protein] <-> Acetoacetyl-[acp] + CO2 + CoA  (C 00001)
   Genes: BP2443

14. R04533 ((3R)-3-Hydroxybutanoyl-[acyl-carrierprotein]+NADP+<=>Acetoacetyl-[acp]+NADPH+H+)
   (3R)-3-Hydroxybutanoyl-[acyl-carrier protein] + NADP+ <-> Acetoacetyl-[acp] + NADPH + H+  (C 00001)
   Genes: BP2726 or BP1785 or BP1668 or BP3010 or BP0466 or BP3542 or BP0219 or BP2094 or BP0813 or BP2841 or BP0859 or BP2554 or BP1222 or BP1163 or BP2441 or BP3244

15. R01975 ((S)-3-Hydroxybutanoyl-CoA+NAD+<=>Acetoacetyl-CoA+NADH+H+)
   NAD+ + (S)-3-Hydroxybutanoyl-CoA <-> NADH + Acetoacetyl-CoA + H+  (C 00002)
   Genes: BP1917

16. R00238 (2Acetyl-CoA<=>CoA+Acetoacetyl-CoA)
   2 Acetyl-CoA <-> CoA + Acetoacetyl-CoA  (C 00002)
   Genes: BP2099 or BP2557 or BP0422 or BP0332 or BP2059

17. R01177 (Acetyl-CoA+Butanoyl-CoA<=>CoA+3-Oxohexanoyl-CoA)
   Acetyl-CoA + Butanoyl-CoA <-> CoA + 3-Oxohexanoyl-CoA  (C 00002)
   Genes: BP2059 or BP0422 or BP1995 or BP2099 or BP2557 or BP0668 or BP1784 or BP0332

18. R01175 (Butanoyl-CoA+FAD<=>FADH2+Crotonoyl-CoA)
   Butanoyl-CoA + FAD <-> Crotonoyl-CoA + FADH2  (C 00001)
   Genes: BP3308 or BP1445 or BP0964 or BP3191 or BP0653 or BP0310 or BP0421 or BP0640

19. R03778 (Octanoyl-CoA+Acetyl-CoA<=>CoA+3-Oxodecanoyl-CoA)
   Acetyl-CoA + Octanoyl-CoA <-> 3-Oxodecanoyl-CoA + CoA  (C 00001)
   Genes: BP1784 or BP0668 or BP1995

20. R04743 ((S)-Hydroxydecanoyl-CoA+NAD+<=>3-Oxodecanoyl-CoA+NADH+H+)
   (S)-Hydroxydecanoyl-CoA + NAD+ <-> 3-Oxodecanoyl-CoA + NADH + H+  (C 00001)
   Genes: BP1917

21. R04429 (Butyryl-[acp]+NAD+<=>But-2-enoyl-[acyl-carrierprotein]+NADH+H+)
   Butyryl-[acp] + NAD+ <-> But-2-enoyl-[acyl-carrier protein] + NADH + H+  (C 00001)
   Genes: BP1002

22. R03026 ((S)-3-Hydroxybutanoyl-CoA<=>Crotonoyl-CoA+H2O)
   (S)-3-Hydroxybutanoyl-CoA <-> Crotonoyl-CoA + H2O  (C 00002)
   Genes: BP2677 or BP0635 or BP2063 or BP0534 or BP0027 or BP0029 or BP0662 or BP0145 or BP0627 or BP2093 or BP2550 or BP0639 or BP0669 or BP1782 or BP3304 or BP1808 or BP1446 or BP1536 or BP3317 or BP1702 or BP3277 or BP3305 or BP1781 or BP0309 or BP3844 or BP3198

23. R07937 ((4Z,7Z,10Z,13Z,16Z,19Z)-Docosahexaenoyl-CoA+Acetyl-CoA<=>CoA+(6Z,9Z,12Z,15Z,18Z,21Z)-3-Oxotetracosahexa-6,9,12,15,18,21-enoyl-CoA)
   (4Z,7Z,10Z,13Z,16Z,19Z)-Docosahexaenoyl-CoA + Acetyl-CoA <-> (6Z,9Z,12Z,15Z,18Z,21Z)-3-Oxotetracosahexa-6,9,12,15,18,21-enoyl-CoA + CoA  (C 00001)
   Genes: BP1784 or BP1995 or BP0668

24. R03858 (Lauroyl-CoA+Acetyl-CoA<=>CoA+3-Oxotetradecanoyl-CoA)
   Acetyl-CoA + Lauroyl-CoA <-> CoA + 3-Oxotetradecanoyl-CoA  (C 00002)
   Genes: BP1784 or BP1995 or BP0668

25. R04724 (Dodecanoyl-[acyl-carrierprotein]+NAD+<=>trans-Dodec-2-enoyl-[acp]+NADH+H+)
   Dodecanoyl-[acyl-carrier protein] + NAD+ <-> trans-Dodec-2-enoyl-[acp] + NADH + H+  (C 00001)
   Genes: BP1002

26. R04966 (Tetradecanoyl-[acp]+NAD+<=>trans-Tetradec-2-enoyl-[acp]+NADH+H+)
   Tetradecanoyl-[acp] + NAD+ <-> NADH + trans-Tetradec-2-enoyl-[acp] + H+  (C 00002)
   Genes: BP1002

27. R04969 (Hexadecanoyl-[acp]+NAD+<=>trans-Hexadec-2-enoyl-[acp]+NADH+H+)
   NAD+ + Hexadecanoyl-[acp] <-> NADH + trans-Hexadec-2-enoyl-[acp] + H+  (C 00002)
   Genes: BP1002

28. R04745 ((S)-3-Hydroxyoctanoyl-CoA+NAD+<=>3-Oxooctanoyl-CoA+NADH+H+)
   (S)-3-Hydroxyoctanoyl-CoA + NAD+ <-> 3-Oxooctanoyl-CoA + NADH + H+  (C 00001)
   Genes: BP1917

29. R04747 (Hexanoyl-CoA+Acetyl-CoA<=>CoA+3-Oxooctanoyl-CoA)
   Hexanoyl-CoA + Acetyl-CoA <-> 3-Oxooctanoyl-CoA + CoA  (C 00001)
   Genes: BP1995 or BP0668 or BP1784

30. R04746 ((S)-3-Hydroxyoctanoyl-CoA<=>trans-Oct-2-enoyl-CoA+H2O)
   (S)-3-Hydroxyoctanoyl-CoA <-> trans-Oct-2-enoyl-CoA + H2O  (C 00001)
   Genes: BP3317 or BP3277 or BP0145 or BP0534 or BP1446 or BP3305 or BP3304 or BP2063 or BP0027 or BP0309 or BP0627 or BP0669 or BP3844 or BP1702 or BP0639 or BP2550 or BP0029 or BP3198 or BP1781 or BP1782 or BP2677 or BP1536 or BP0662 or BP0635 or BP1808 or BP2093

31. R04751 (Hexanoyl-CoA+FAD<=>trans-Hex-2-enoyl-CoA+FADH2)
   Hexanoyl-CoA + FAD <-> trans-Hex-2-enoyl-CoA + FADH2  (C 00001)
   Genes: BP0310 or BP1445 or BP0640 or BP0653 or BP0964 or BP0421 or BP3308 or BP3191

32. R04749 ((S)-Hydroxyhexanoyl-CoA<=>trans-Hex-2-enoyl-CoA+H2O)
   (S)-Hydroxyhexanoyl-CoA <-> trans-Hex-2-enoyl-CoA + H2O  (C 00001)
   Genes: BP2063 or BP0639 or BP1536 or BP0309 or BP1446 or BP0662 or BP0029 or BP2677 or BP0534 or BP1781 or BP3844 or BP1782 or BP2550 or BP3277 or BP0145 or BP1808 or BP3304 or BP0669 or BP0627 or BP0027 or BP0635 or BP1702 or BP3317 or BP2093 or BP3198 or BP3305

33. R04748 ((S)-Hydroxyhexanoyl-CoA+NAD+<=>3-Oxohexanoyl-CoA+NADH+H+)
   (S)-Hydroxyhexanoyl-CoA + NAD+ <-> 3-Oxohexanoyl-CoA + NADH + H+  (C 00001)
   Genes: BP1917

34. R04955 (Hexanoyl-[acp]+NAD+<=>trans-Hex-2-enoyl-[acp]+NADH+H+)
   Hexanoyl-[acp] + NAD+ <-> trans-Hex-2-enoyl-[acp] + NADH + H+  (C 00001)
   Genes: BP1002

35. R04744 ((S)-Hydroxydecanoyl-CoA<=>trans-Dec-2-enoyl-CoA+H2O)
   (S)-Hydroxydecanoyl-CoA <-> trans-Dec-2-enoyl-CoA + H2O  (C 00001)
   Genes: BP0627 or BP1702 or BP3844 or BP0309 or BP0669 or BP2677 or BP0635 or BP0662 or BP2093 or BP3317 or BP1808 or BP0145 or BP1446 or BP1782 or BP2063 or BP0639 or BP1781 or BP3305 or BP0534 or BP2550 or BP0027 or BP3198 or BP3304 or BP3277 or BP0029 or BP1536

36. R04953 ((R)-3-Hydroxyhexanoyl-[acp]+NADP+<=>3-Oxohexanoyl-[acp]+NADPH+H+)
   (R)-3-Hydroxyhexanoyl-[acp] + NADP+ <-> 3-Oxohexanoyl-[acp] + NADPH + H+  (C 00001)
   Genes: BP2094 or BP2726 or BP1668 or BP3542 or BP0219 or BP1163 or BP0813 or BP1785 or BP3244 or BP0466 or BP2441 or BP0859 or BP2841 or BP2554 or BP3010 or BP1222

37. R04958 (Octanoyl-[acp]+NAD+<=>trans-Oct-2-enoyl-[acp]+NADH+H+)
   NAD+ + Octanoyl-[acp] <-> NADH + trans-Oct-2-enoyl-[acp] + H+  (C 00002)
   Genes: BP1002

38. R04739 ((S)-3-Hydroxytetradecanoyl-CoA+NAD+<=>3-Oxotetradecanoyl-CoA+NADH)
   (S)-3-Hydroxytetradecanoyl-CoA + NAD+ <-> 3-Oxotetradecanoyl-CoA + NADH  (C 00001)
   Genes: BP1917

39. R04738 ((S)-3-Hydroxyhexadecanoyl-CoA<=>trans-Hexadec-2-enoyl-CoA+H2O)
   (S)-3-Hydroxyhexadecanoyl-CoA <-> trans-Hexadec-2-enoyl-CoA + H2O  (C 00001)
   Genes: BP3305 or BP1446 or BP2063 or BP0635 or BP0627 or BP1536 or BP1781 or BP0534 or BP0145 or BP3304 or BP1702 or BP0029 or BP0662 or BP0639 or BP3277 or BP0669 or BP1808 or BP2677 or BP1782 or BP0027 or BP2550 or BP3844 or BP3317 or BP2093 or BP3198 or BP0309

40. R04961 (Decanoyl-[acp]+NAD+<=>trans-Dec-2-enoyl-[acp]+NADH+H+)
   NAD+ + Decanoyl-[acp] <-> NADH + trans-Dec-2-enoyl-[acp] + H+  (C 00002)
   Genes: BP1002

41. R04740 ((S)-3-Hydroxytetradecanoyl-CoA<=>trans-Tetradec-2-enoyl-CoA+H2O)
   (S)-3-Hydroxytetradecanoyl-CoA <-> trans-Tetradec-2-enoyl-CoA + H2O  (C 00001)
   Genes: BP1536 or BP0627 or BP0145 or BP0309 or BP0029 or BP0669 or BP0027 or BP1808 or BP0635 or BP1702 or BP2677 or BP3844 or BP0662 or BP2550 or BP0639 or BP3198 or BP3304 or BP2093 or BP0534 or BP1781 or BP3305 or BP1782 or BP2063 or BP3317 or BP3277 or BP1446

42. R04742 (Decanoyl-CoA+Acetyl-CoA<=>CoA+3-Oxododecanoyl-CoA)
   Acetyl-CoA + Decanoyl-CoA <-> CoA + 3-Oxododecanoyl-CoA  (C 00002)
   Genes: BP1995 or BP0668 or BP1784

43. R04741 ((S)-3-Hydroxydodecanoyl-CoA+NAD+<=>3-Oxododecanoyl-CoA+NADH+H+)
   (S)-3-Hydroxydodecanoyl-CoA + NAD+ <-> 3-Oxododecanoyl-CoA + NADH + H+  (C 00001)
   Genes: BP1917

44. R04737 ((S)-3-Hydroxyhexadecanoyl-CoA+NAD+<=>3-Oxopalmitoyl-CoA+NADH+H+)
   NAD+ + (S)-3-Hydroxyhexadecanoyl-CoA <-> NADH + 3-Oxopalmitoyl-CoA + H+  (C 00002)
   Genes: BP1917

45. R03991 (Tetradecanoyl-CoA+Acetyl-CoA<=>CoA+3-Oxopalmitoyl-CoA)
   Tetradecanoyl-CoA + Acetyl-CoA <-> CoA + 3-Oxopalmitoyl-CoA  (C 00002)
   Genes: BP0668 or BP1995 or BP1784

46. R00742 (ATP+Acetyl-CoA+HCO3-<=>ADP+Orthophosphate+Malonyl-CoA)
   HCO3- + Acetyl-CoA + ATP <-> Malonyl-CoA + Orthophosphate + ADP  (C 00001)
   Genes: BP3181

47. R07953 ((4Z,7Z,10Z,13Z,16Z)-Docosapentaenoyl-CoA+Acetyl-CoA<=>CoA+(6Z,9Z,12Z,15Z,18Z)-3-Oxotetracosapenta-6,9,12,15,18-enoyl-CoA)
   Acetyl-CoA + (4Z,7Z,10Z,13Z,16Z)-Docosapentaenoyl-CoA <-> CoA + (6Z,9Z,12Z,15Z,18Z)-3-Oxotetracosapenta-6,9,12,15,18-enoyl-CoA  (C 00002)
   Genes: BP1995 or BP1784 or BP0668

48. R04170 ((S)-3-Hydroxydodecanoyl-CoA<=>2-trans-Dodecenoyl-CoA+H2O)
   (S)-3-Hydroxydodecanoyl-CoA <-> 2-trans-Dodecenoyl-CoA + H2O  (C 00002)
   Genes: BP1446 or BP0029 or BP1702 or BP0635 or BP0145 or BP1536 or BP3317 or BP0627 or BP0669 or BP0309 or BP2093 or BP0534 or BP3198 or BP1782 or BP2550 or BP2677 or BP1808 or BP3305 or BP2063 or BP0662 or BP0639 or BP3844 or BP3277 or BP3304 or BP1781 or BP0027

49. R02222 (Stearoyl-CoA+2Ferrocytochromeb5+Oxygen+2H+<=>Oleoyl-CoA+2Ferricytochromeb5+2H2O)
   2 Ferrocytochrome b5 + Stearoyl-CoA + Oxygen + 2 H+ <-> Oleoyl-CoA + 2 Ferricytochrome b5 + 2 H2O  (C 00001)
   Genes: BP1758

50. R01280 (ATP+Hexadecanoicacid+CoA<=>AMP+Palmitoyl-CoA+Diphosphate)
   ATP + Hexadecanoic acid + CoA <-> Diphosphate + AMP + Palmitoyl-CoA  (C 00001)
   Genes: BP2811 or BP0930 or BP0617 or BP0329 or BP1099 or BP0778

51. R04536 ((3R)-3-Hydroxyoctanoyl-[acyl-carrierprotein]+NADP+<=>3-Oxooctanoyl-[acp]+NADPH+H+)
   (3R)-3-Hydroxyoctanoyl-[acyl-carrier protein] + NADP+ <-> 3-Oxooctanoyl-[acp] + NADPH + H+  (C 00002)
   Genes: BP1163 or BP1785 or BP2554 or BP2841 or BP1668 or BP0466 or BP3542 or BP3244 or BP2726 or BP0859 or BP2441 or BP1222 or BP3010 or BP0813 or BP0219 or BP2094

52. R01626 (Malonyl-CoA+Acyl-carrierprotein<=>CoA+Malonyl-[acyl-carrierprotein])
   Acyl-carrier protein + Malonyl-CoA <-> CoA + Malonyl-[acyl-carrier protein]  (C 00002)
   Genes: BP2442

53. R04355 (Acetyl-[acyl-carrierprotein]+Malonyl-[acyl-carrierprotein]<=>Acetoacetyl-[acp]+CO2+Acyl-carrierprotein)
   Acetyl-[acyl-carrier protein] + Malonyl-[acyl-carrier protein] <-> CO2 + Acetoacetyl-[acp] + Acyl-carrier protein  (C 00002)
   Genes: BP2439 or BP0800

54. R04952 (Butyryl-[acp]+Malonyl-[acyl-carrierprotein]<=>3-Oxohexanoyl-[acp]+CO2+Acyl-carrierprotein)
   Butyryl-[acp] + Malonyl-[acyl-carrier protein] <-> CO2 + 3-Oxohexanoyl-[acp] + Acyl-carrier protein  (C 00002)
   Genes: BP2439 or BP0800

Genes: BP3244, BP1222, BP0813, BP0466, BP0219, BP0859, BP2726, BP2441, BP2554, BP2841, BP2094, BP1785, BP3542, BP3010, BP1163, BP1668, BP0800, BP2439, BP1002, BP2443, BP1917, BP2059, BP0422, BP1995, BP2099, BP2557, BP0668, BP1784, BP0332, BP2442, BP3308, BP1445, BP0964, BP3191, BP0653, BP0310, BP0421, BP0640, BP2677, BP0635, BP2063, BP0534, BP0027, BP0029, BP0662, BP0145, BP0627, BP2093, BP2550, BP0639, BP0669, BP1782, BP3304, BP1808, BP1446, BP1536, BP3317, BP1702, BP3277, BP3305, BP1781, BP0309, BP3844, BP3198, BP3181, BP1758, BP2811, BP0930, BP0617, BP0329, BP1099, BP0778

Subsystem: Fatty acid metabolism